Nicotinate and nicotinamide metabolism in Homo sapiens
Subsystem of blankName (saracardoso/Metabolic_Models), a genome-scale metabolic model of Homo sapiens. It holds 32 reactions and 48 genes.

reaction | equation | compartment | EC | gene rule | PMID
MAR00712 | isocitrate + NADP+ → AKG + CO2 + NADPH | peroxisome | 1.1.1.42 | IDH1 or IDH2 | 15173171, 10521434 Closed in the default model.
MAR03992 | 2 ferricytochrome B5 + NADH → 2 ferrocytochrome B5 + H+ + NAD+ | cytosol | 1.6.2.2 | CYB5R4 or CYB5R3 or CYB5R1 or CYB5R2 or CYB5R5 | 2500149, 6841358, 7294831, 8143727 Closed in the default model.
MAR04228 | 3-hydroxyanthranilate + O2 → 2-amino-3-carboxymuconate semialdehyde + H+ | cytosol | 1.13.11.6 | HAAO | 12007609
MAR04263 | H2O + NAD+ → AMP + 2 H+ + nicotinamide D-ribonucleotide | cytosol | 3.6.1.22 | NUDT12 | - Closed in the default model.
MAR04259 | H2O + nicotinamide D-ribonucleotide → H+ + NH3 + nicotinate ribonucleotide | cytosol | 3.5.1.42 | - | 7021549
MAR04252 | H2O + nicotinate ribonucleotide → nicotinate D-ribonucleoside + Pi | cytosol | 3.1.3.5 | ACP3 or NT5C2 or NT5C1A or NT5C3A or NT5C or NT5E or NT5C3B or RBAK or NT5C1B or NT5M or NT5C1B-RDH14 | 11690631, 17405878, 6284244, 7999131
MAR04253 | ATP + nicotinate D-ribonucleoside → ADP + H+ + nicotinate ribonucleotide | cytosol | - | NMRK2 or NMRK1 | - Closed in the default model.
MAR04254 | H+ + nicotinate + PRPP ⇌ nicotinate ribonucleotide + PPi | cytosol | 2.4.2.11 | NAPRT | 17604275
MAR04257 | ATP + H+ + nicotinate ribonucleotide → deamido-NAD + PPi | cytosol | 2.7.7.1, 2.7.7.18 | NMNAT2 or NMNAT3 or NMNAT1 | - Closed in the default model.
MAR04255 | deamido-NAD + H2O → AMP + 2 H+ + nicotinate ribonucleotide | cytosol | 3.6.1.22, 3.6.1.9 | NUDT12 or ENPP3 or ENPP1 | 11579996, 11946484 Closed in the default model.
MAR04260 | ATP + deamido-NAD + glutamine + H2O → AMP + glutamate + H+ + NAD+ + PPi | cytosol | 6.3.5.1 | NADSYN1 | 11947665, 12547821, 2107886 Closed in the default model.
MAR04261 | ATP + deamido-NAD + NH3 → AMP + NAD+ + PPi | cytosol | 6.3.5.1 | NADSYN1 | - Closed in the default model.
MAR04662 | nicotinate D-ribonucleoside + Pi → H+ + nicotinate + ribose-1-phosphate | cytosol | 2.4.2.1 | PNP | 2301, 37803
MAR08791 | H+ + nicotinamide + ribose-1-phosphate ⇌ nicotinamide ribonucleoside + Pi | cytosol | 2.4.2.1 | PNP | -
MAR04265 | ATP + nicotinamide ribonucleoside → ADP + H+ + nicotinamide D-ribonucleotide | cytosol | 2.7.1.22 | NMRK2 or NMRK1 | -
MAR04262 | nicotinamide D-ribonucleotide + PPi ⇌ H+ + nicotinamide + PRPP | cytosol | 2.4.2.12 | NAMPT | 12555668, 1443581, 14612543, 4344987, 6176238
MAR07676 | nicotinamide + SAM → 1-methylnicotinamide + SAH | cytosol | 2.1.1.1 | NNMT | -
MAR04251 | 2 H+ + PRPP + quinolinate → CO2 + nicotinate ribonucleotide + PPi | cytosol | 2.4.2.19 | QPRT | 17868694 Closed in the default model.
MAR04264 | H2O + nicotinamide D-ribonucleotide → nicotinamide ribonucleoside + Pi | cytosol | 3.1.3.5 | ACP3 or NT5C2 or NT5C1A or NT5C3A or NT5C or NT5E or NT5C3B or NT5C1B or NT5M or NT5C1B-RDH14 | - Closed in the default model.
Nicotinamide-Nucleotide Adenylyltransferase | ATP + H+ + nicotinamide D-ribonucleotide → NAD+ + PPi | cytosol | 2.7.4.6 | NMNAT2 or NMNAT3 | -
MAR04267 | ATP + H+ + nicotinamide D-ribonucleotide → NAD+ + PPi | mitochondria | 2.7.7.1 | NMNAT2 or NMNAT3 or NMNAT1 | - Closed in the default model.
MAR04269 | ATP + NAD+ → ADP + H+ + NADP+ | cytosol | 2.7.1.23 | NADK or NADK2 | 11594753
MAR04270 | H2O + NADP+ → NAD+ + Pi | cytosol | 3.1.3.2 | ACP3 or ACP5 or ACP4 or ACP1 or PXYLP1 or ACP6 or ACP7 | - Closed in the default model.
MAR04276 | ATP + H+ + nicotinate ribonucleotide → deamido-NAD + PPi | nucleus | 2.7.7.1 | NMNAT1 | - Closed in the default model.
MAR04278 | ATP + deamido-NAD + NH3 → AMP + NAD+ + PPi | nucleus | 6.3.5.1 | NADSYN1 | - Closed in the default model.
MAR07142 | H2O + NAD+ → ADP-ribose + H+ + nicotinamide | extracellular | 3.2.2.5 | CD38 or BST1 | - Closed in the default model.
MAR07143 | H2O + NAD+ → ADP-ribose + H+ + nicotinamide | cytosol | 3.2.2.5 | CD38 or BST1 | -
MAR07623 | [protein]-L-arginine + NAD+ → [protein]-omega-N-(ADP-D-ribosyl)-L-arginine + H+ + nicotinamide | cytosol | 2.4.2.31 | SIRT6 or ART4 or ART1 or ART3 or ART5 | - Closed in the default model.
MAR07625 | [protein]-L-arginine + H2O + NAD+ → [protein] + H+ + N(omega)-(ADP-D-ribosyl)-L-arginine + nicotinamide | cytosol | 2.4.2.31 | SIRT6 or ART4 or ART1 or ART3 or ART5 | - Closed in the default model.
MAR07627 | H2O + NADP+ → ADP-ribose-2-phosphate + H+ + nicotinamide | cytosol | 3.2.2.5 | CD38 or BST1 | - Closed in the default model.
MAR08788 | H2O + NADP+ → ADP-ribose-2-phosphate + H+ + nicotinamide | extracellular | 3.2.2.5 | CD38 or BST1 | -
MAR08790 | ATP + H+ + nicotinamide D-ribonucleotide → NAD+ + PPi | nucleus | 2.7.7.1 | NMNAT1 | - Closed in the default model.